1236518.6 (emmamglass/ProbioticsAndWomensHealth): Alanine, aspartate and glutamate metabolism
Organism: Prevotella scopos JCM 17725
12 reactions and 18 genes.
The model file names no subsystems; reactions are grouped by the subsystem or pathway that their identifiers have in BiGG, VMH, KEGG or MetaCyc, so a group may be only a fragment of its pathway.
Identifiers like avc:NCTC10951_01568 are KEGG genes, often of other species, which seem to stand in for this genome's matching genes.

- H2O + NAD + L-Alanine <-> NADH + NH3 + Pyruvate + H+ in the cytosol. L-Alanine:NAD+ oxidoreductase (deaminating) (EC 1.4.1.1), encoded by avc:NCTC10951_01568.
- L-Argininosuccinate <-> L-Arginine + Fumarate in the cytosol. 2-(Nomega-L-arginino)succinate arginine-lyase (fumarate-forming) (EC 4.3.2.1), encoded by tpz:Tph_c25420.
- L-Aspartate <-> NH3 + Fumarate in the cytosol. L-Aspartate ammonia-lyase (EC 3.5.1.38, 4.3.1.1), encoded by pmz:HMPREF0659_A5072 or pdn:HMPREF9137_0739.
- 2-Oxoglutarate + L-Aspartate <-> Oxaloacetate + L-Glutamate in the cytosol. 2-oxoglutarate-glutamate aminotransferase (EC 2.6.1.1), encoded by pmz:HMPREF0659_A5403 or pmz:HMPREF0659_A6793.
- ATP + NH3 + L-Glutamate -> ADP + Phosphate + L-Glutamine + H+ in the cytosol. Glutamate-Ammonia Ligase (EC 6.3.1.2), encoded by pmz:HMPREF0659_A5527 or pmz:HMPREF0659_A5221.
- H2O + L-Glutamine -> NH3 + L-Glutamate in the cytosol. GLUN (EC 3.5.1.2, 3.5.1.38, 6.3.5.4), encoded by haxi:HAALTHF_04080n or pje:CRM71_04695 or egm:AYC65_00605 or pmz:HMPREF0659_A5879.
- H2O + NADP + L-Glutamate <-> NADPH + NH3 + 2-Oxoglutarate + H+ in the cytosol. Glutamate Dehydrogenase 2 (EC 1.4.1.3, 1.4.1.4), encoded by pmz:HMPREF0659_A5353 or pmz:HMPREF0659_A6962 or mbj:KQ51_01037.
- NADP + 2 L-Glutamate <-> NADPH + 2-Oxoglutarate + L-Glutamine + H+ in the cytosol. GOGAT (EC 1.4.1.13), encoded by pmz:HMPREF0659_A6962.
- L-Glutamine + D-fructose-6-phosphate <-> L-Glutamate + D-Glucosamine phosphate in the cytosol. Glucosamine--Fructose-6-Phosphate Aminotransferase (Isomerizing) (EC 2.6.1.16), encoded by pmz:HMPREF0659_A5882.
- L-Asparagine + H2O -> NH3 + L-Aspartate in the cytosol. ASNN (EC 3.5.1.1, 3.5.1.38), encoded by pmz:HMPREF0659_A6644.
- H2O + O2 + L-Aspartate -> NH3 + H2O2 + Oxaloacetate in the cytosol. L-ASPARTATE-OXIDASE-RXN (EC 1.4.3.16, 1.4.3.2), encoded by pmz:HMPREF0659_A6950.
- ATP + NH3 + L-Aspartate -> PPi + AMP + 2 H+ + L-Asparagine in the cytosol. L-Aspartate:ammonia ligase (AMP-forming) (EC 6.3.1.1, 6.3.5.4), no gene assigned.

Genes: pmz:HMPREF0659_A5072, pdn:HMPREF9137_0739, pmz:HMPREF0659_A5403, pmz:HMPREF0659_A6793, haxi:HAALTHF_04080n, pje:CRM71_04695, egm:AYC65_00605, pmz:HMPREF0659_A5879, pmz:HMPREF0659_A5527, pmz:HMPREF0659_A5221, pmz:HMPREF0659_A5353, pmz:HMPREF0659_A6962, mbj:KQ51_01037, pmz:HMPREF0659_A6644, pmz:HMPREF0659_A5882, avc:NCTC10951_01568, pmz:HMPREF0659_A6950, tpz:Tph_c25420